Vitamin B2 metabolism in Intestinimonas nov ERR171285
Subsystem of AGORA2 Intestinimonas nov ERR171285, a genome-scale metabolic model of Intestinimonas nov ERR171285, version 2.01. It holds 10 reactions and 10 genes.
Reactions are grouped by the subsystem they have in other AGORA2 strains.

reaction | equation | compartment | EC | gene rule | PMID
3,4-Dihydroxy-2-butanone-4-phosphate synthase | D-ribulose 5-phosphate(2-) => 3,4-dihydroxy-2-butanone 4-phosphate + Formate + H+ | cytoplasm | 4.1.99.12 | ERR171285.contigs.RAST.CDS.1810 and ERR171285.contigs.RAST.CDS.1810 | -
riboflavin synthase | 4-(1-D-Ribitylamino)-5-aminouracil + 3,4-dihydroxy-2-butanone 4-phosphate => 6,7-Dimethyl-8-(1-D-ribityl)lumazine + 2 H2O + phosphate | cytoplasm | 2.5.1.9 | ERR171285.contigs.RAST.CDS.1811 | -
riboflavin synthase | 2 6,7-Dimethyl-8-(1-D-ribityl)lumazine => 4-(1-D-Ribitylamino)-5-aminouracil + Riboflavin | cytoplasm | 2.5.1.9 | ERR171285.contigs.RAST.CDS.1809 | -
Riboflavin Kinase | ATP + Riboflavin => ADP + FMN + H+ | cytoplasm | 2.7.1.26 | ERR171285.contigs.RAST.CDS.281 and ERR171285.contigs.RAST.CDS.281 | -
FMN Adenylyltransferase | ATP + FMN + H+ => FAD + Diphosphate | cytoplasm | 2.7.7.2 | ERR171285.contigs.RAST.CDS.281 and ERR171285.contigs.RAST.CDS.281 | -
GTP cyclohydrolase II | GTP + 3 H2O => 2,5-Diamino-6-hydroxy-4-(5-phosphoribosylamino)-pyrimidine + Formate + 2 H+ + Diphosphate | cytoplasm | 3.5.4.25 | ERR171285.contigs.RAST.CDS.1810 | -
diaminohydroxyphosphoribosylaminopyrimidine deaminase | 2,5-Diamino-6-hydroxy-4-(5-phosphoribosylamino)-pyrimidine + H2O + H+ => 5-Amino-6-(5-phosphoribosylamino)uracil + Ammonium | cytoplasm | 3.5.4.26 | ERR171285.contigs.RAST.CDS.1808 and ERR171285.contigs.RAST.CDS.1808 | -
5-amino-6-(5-phosphoribosylamino)uracil reductase | 5-Amino-6-(5-phosphoribosylamino)uracil + H+ + NADPH => 5-Amino-6-(5-phosphoribitylamino)uracil + NADP+ | cytoplasm | 1.1.1.193 | ERR171285.contigs.RAST.CDS.1808 | -
GTP diphosphokinase | ATP + GTP => AMP + Guanosine 3-diphosphate 5-triphosphate + H+ | cytoplasm | 2.7.6.5 | ERR171285.contigs.RAST.CDS.2483 or ERR171285.contigs.RAST.CDS.125 | -
5-Nucleotidase (dTMP) | H2O + NMN => phosphate + N-Ribosylnicotinamide | cytoplasm | 3.1.3.35, 3.1.3.5, 3.1.3.89 | ERR171285.contigs.RAST.CDS.18 or ERR171285.contigs.RAST.CDS.327 or ERR171285.contigs.RAST.CDS.2641 | -